Glutathione metabolism in Gardnerella vaginalis
Subsystem of 2702.299 (emmamglass/Gardnerella_Pangenome), a genome-scale metabolic model of Gardnerella vaginalis. It holds 4 reactions and 6 genes.
The model file names no subsystems; reactions are grouped by the subsystem or pathway that their identifiers have in BiGG, VMH, KEGG or MetaCyc, so a group may be only a fragment of its pathway.
Gene identifiers with a prefix, such as lrr:N134_07815, appear to be sequence matches in KEGG and can belong to other species.

1. Glutathione Reductase (Nadph) (rxn32133_c), EC 1.6.4.2, 1.8.1.7
   Oxidized glutathione + NADPH + H+ <=> NADP + 2 GSH  (cytosol)
   Genes: lrr:N134_07815 or llm:llmg_2331

2. Cytosol Aminopeptidase (rxn31689_c), EC 3.4.11.1, 3.4.11.2, 3.4.11.23
   R-S-Cysteinylglycine + H2O <=> R-S-Alanine + Glycine  (cytosol)
   Genes: lor:AYI71_04870 or lre:Lreu_1291

3. L-cysteinylglycine dipeptidase (rxn32991_c), EC 3.4.11.1, 3.4.11.2, 3.4.11.23
   Cys-Gly + H2O <=> Glycine + L-Cysteine  (cytosol)
   Genes: lor:AYI71_04870 or lre:Lreu_1291

4. Gamma-Glutamylcysteine Synthetase (rxn27893_c), EC 6.3.2.2
   ATP + L-Glutamate + L-Cysteine => gamma-Glutamylcysteine + ADP + Phosphate + H+  (cytosol)
   Genes: lrr:N134_00350 or lru:HMPREF0538_20406

Genes: lrr:N134_07815, llm:llmg_2331, lor:AYI71_04870, lre:Lreu_1291, lrr:N134_00350, lru:HMPREF0538_20406